Polycyclic aromatic hydrocarbon degradation in Mycolicibacterium wolinskyi
Subsystem of 59750.5 (emmamglass/ProbioticsAndWomensHealth), a genome-scale metabolic model of Mycolicibacterium wolinskyi. It holds 7 reactions and 10 genes.
The model file names no subsystems; reactions are grouped by the subsystem or pathway that their identifiers have in BiGG, VMH, KEGG or MetaCyc, so a group may be only a fragment of its pathway.
Identifiers like psuu:Psuf_076060 are KEGG genes, often of other species, which seem to stand in for this genome's matching genes.

1. 3,4-Dihydroxyphthalate Carboxy-Lyase (3,4-Dihydroxybenzoate-Forming) (rxn01195_c), EC 4.1.1.69
   3,4-Dihydroxyphthalate + H+ -> Protocatechuate + CO2  (cytosol)
   Genes: psuu:Psuf_076060

2. 4-Hydroxyphthalate carboxy-lyase (rxn03676_c), EC 4.1.1.55
   4-Hydroxyphthalate + H+ -> 3-Hydroxybenzoate + CO2  (cytosol)
   Genes: arz:AUT26_19520 or pig:EGT29_27680

3. 4,5-Dihydroxyphthalate Carboxy-Lyase (3,4-Dihydroxybenzoate-Forming) (rxn01196_c), EC 4.1.1.55
   4,5-Dihydroxyphthalate + H+ -> CO2 + Protocatechuate  (cytosol)
   Genes: arz:AUT26_19520 or pig:EGT29_27680

4. rxn07608 (rxn07608_c), EC 1.13.-.-
   2,3-Dihydroxy-2'-carboxybiphenyl + O2 -> 2-Hydroxy-6-oxo-6-(2-carboxyphenyl)-hexa-2,4-dienoate + H+  (cytosol)
   Genes: ag:BAC75997

5. R09227 (rxn16089_c), EC 1.14.12.-
   Phthalate + NADH + O2 + H+ -> Phthalate 3,4-cis-dihydrodiol + NAD  (cytosol)
   Genes: msp:Mspyr1_01440

6. 1-Hydroxy-2-Naphthoate,Nadh:Oxygen Oxidoreductase (2-Hydroxylating, Decarboxylating) (rxn03906_c), EC 1.14.13.1, 1.14.13.135
   1-Hydroxy-2-naphthoate + NADH + O2 + 2 H+ -> 1,2-Naphthalenediol + H2O + NAD + CO2  (cytosol)
   Genes: psee:FRP1_25465 or vil:CFK37_18585 or mdx:BTO20_12830 or anc:GBB76_05235

7. Phthalate,NADH:oxygen oxidoreductase (4,5-hydroxylating) (rxn02593_c), EC 1.14.12.7
   Phthalate + NADH + O2 + H+ -> Phthalate-4,5-cis-dihydrodiol + NAD  (cytosol)
   Genes: mgo:AFA91_26505